Glutamate metabolism in Propionibacterium sp 5 U 42AFAA
Subsystem of AGORA2 Propionibacterium sp 5 U 42AFAA, a genome-scale metabolic model of Propionibacterium sp 5 U 42AFAA, version 2.01. It holds 8 reactions and 9 genes.
Reactions are grouped by the subsystem they have in other AGORA2 strains.

- D-Glutamate <-> L-glutamate in the cytoplasm. glutamate racemase (EC 5.1.1.3), encoded by HMPREF1003_RS02115.
- ATP + L-glutamate + Ammonium -> ADP + L-glutamine + proton + hydrogenphosphate in the cytoplasm. Glutamine Synthetase (EC 6.3.1.2), encoded by HMPREF1003_RS05535 or HMPREF1003_RS05570.
- L-glutamine + Water -> L-glutamate + Ammonium in the cytoplasm. glutaminase (EC 1.4.1.13, 1.4.7.1, 3.5.1.2, 3.5.1.38, 4.3.3.6, 6.3.4.2, 6.3.5.2, 6.3.5.4, 6.3.5.5), encoded by HMPREF1003_RS09330.
- L-glutamate + Water + Nicotinamide adenine dinucleotide -> 2-Oxoglutarate + proton + Nicotinamide adenine dinucleotide - reduced + Ammonium in the cytoplasm. glutamate dehydrogenase (NAD) (EC 1.4.1.4), encoded by HMPREF1003_RS02605.
- L-glutamate + Water + Nicotinamide adenine dinucleotide phosphate <-> 2-Oxoglutarate + proton + Nicotinamide adenine dinucleotide phosphate - reduced + Ammonium in the cytoplasm. glutamate dehydrogenase (NADP) (EC 1.4.1.4), encoded by HMPREF1003_RS00570.
- 2 L-glutamate + Nicotinamide adenine dinucleotide phosphate <-> 2-Oxoglutarate + L-glutamine + proton + Nicotinamide adenine dinucleotide phosphate - reduced in the cytoplasm. L-Glutamate:NADP+ oxidoreductase (transaminating) (EC 1.4.1.13), encoded by HMPREF1003_RS03465 and HMPREF1003_RS03460.
- 1-Pyrroline-5-carboxylate + 2 Water + Nicotinamide adenine dinucleotide -> L-glutamate + proton + Nicotinamide adenine dinucleotide - reduced in the cytoplasm. 1-pyrroline-5-carboxylate dehydrogenase (EC 1.5.1.12), encoded by HMPREF1003_RS05770.
- L-Glutamate 5-semialdehyde + Water + Nicotinamide adenine dinucleotide -> L-glutamate + 2 proton + Nicotinamide adenine dinucleotide - reduced in the cytoplasm. 1-pyrroline-5-carboxylate dehydrogenase (EC 1.5.1.12), encoded by HMPREF1003_RS05770.